PHAs Metabolism in an organism or community that the file does not name
Subsystem of P1_A3 (Mvgnu/glyclact), a genome-scale metabolic model of an organism or community that the file does not name. It holds 28 reactions and 1 gene.
The model file names no subsystems; reactions are grouped by the subsystem or pathway that their identifiers have in BiGG, VMH, KEGG or MetaCyc, so a group may be only a fragment of its pathway.

1. 3 Hydroxyacyl ACPCoA Transacylase (3HAACOAT80)
   (R)-3-Hydroxyoctanoyl-[acyl-carrier protein] + CoA <=> Acyl carrier protein + (R)-Hydroxyoctanoyl-CoA  (cytosol)

2. 3 hydroxyacyl Coa dehydratase   3R  3 hydroxyoctanoyl CoA (RECOAH3)
   (R)-Hydroxyoctanoyl-CoA <=> H2O + Trans-Oct-2-enoyl-CoA  (cytosol)
   Genes: LPDLLENK_00440

3. 3 hydroxyacyl Coa dehydratase   3R  3 hydroxyphenyloctanoyl CoA (RECOAH13)
   3 Hydroxyphenyloctanoyl CoA <=> H2O + Phenyl octa 2 enoyl CoA  (cytosol)
   Genes: LPDLLENK_00440

4. 3 hydroxyacyl Coa dehydratase   3R  3 hydroxyphenylhexanoyl CoA (RECOAH15)
   3 Hydroxyphenylhexanoyl CoA <=> H2O + Phenyl hexa 2 enoyl CoA  (cytosol)
   Genes: LPDLLENK_00440

5. 3 hydroxyacyl Coa dehydratase   3R  3 hydroxypentanoyl CoA (RECOAH8)
   3 Hydroxpypentoyl CoA <=> H2O + Pent-2-enoyl-CoA  (cytosol)
   Genes: LPDLLENK_00440

6. R hydroxy acyl CoA thioesterase  C50 (RHACOAE50)
   3 Hydroxpypentoyl CoA + H2O => 3 Hydroxypentanoic acid + CoA + H+  (cytosol)

7. 3R  3 Hydroxyacyl CoANADP oxidoreductase (RHACOAR101)
   3 oxo 4Z decenoyl CoA + H+ + NADPH <=> 3 Hydroxy 4Z decenoyl CoA + NADP+  (cytosol)

8. 3 hydroxyacyl Coa dehydratase   R  3 hydroxy  4Z  decenyl CoA (RECOAH26)
   3 Hydroxy 4Z decenoyl CoA <=> 2 trans 4 cis decadienoyl CoA + H2O  (cytosol)

9. R  Hydroxyacyl CoANADP oxidoreductase (RHACOAR121d6)
   3 oxo 6Z dodedecenyl CoA + H+ + NADPH <=> 3 hydroxy 6Z dodedecenyl CoA + NADP+  (cytosol)

10. 3 hydroxyacyl Coa dehydratase   R  3 hydroxy  6Z  dodedecenyl CoA (RECOAH25)
   3 hydroxy 6Z dodedecenyl CoA <=> Trans cis dodedec 2 6 dienoyl CoA + H2O  (cytosol)

11. R  Hydroxyacyl CoANADP oxidoreductase (RHACOAR142)
   3 oxo 5Z 8Z tetradec dienyl CoA + H+ + NADPH <=> 3 hydroxy 5Z 8Z tetradecedienyl CoA + NADP+  (cytosol)

12. 3 hydroxyacyl Coa dehydratase   3R  3 hydroxy 5Z 8Z  tetradecedienyl CoA (RECOAH24)
   3 hydroxy 5Z 8Z tetradecedienyl CoA <=> H2O + Trans cis cis tetradec 2 5 8 trienoyl CoA  (cytosol)

13. 3R  3 Hydroxyacyl CoANADP oxidoreductase (RHACOAR60), EC 1.1.1.36
   3-Oxohexanoyl-CoA + H+ + NADPH <=> (R)-Hydroxyhexanoyl-CoA + NADP+  (cytosol)

14. 3 hydroxyacyl Coa dehydratase   3R  3 hydroxyhexanoyl CoA (RECOAH2)
   (R)-Hydroxyhexanoyl-CoA <=> H2O + Trans-Hex-2-enoyl-CoA  (cytosol)
   Genes: LPDLLENK_00440

15. 3R  3 Hydroxyacyl CoANADP oxidoreductase (RHACOAR70)
   3 oxoheptanoyl CoA + H+ + NADPH <=> 3 Hydroxyheptanoyl CoA + NADP+  (cytosol)

16. 3 hydroxyacyl Coa dehydratase   3R  3 hydroxyheptanoyl CoA (RECOAH9)
   3 Hydroxyheptanoyl CoA <=> H2O + Hep 2 enoyl CoA  (cytosol)
   Genes: LPDLLENK_00440

17. 3R  3 Hydroxyacyl CoANADP oxidoreductase (RHACOAR90)
   3 Oxononanoyl CoA + H+ + NADPH <=> 3 Hydroxynonanoyl CoA + NADP+  (cytosol)

18. 3 hydroxyacyl Coa dehydratase   3R  3 hydroxynonanoyl CoA (RECOAH10)
   3 Hydroxynonanoyl CoA <=> H2O + Nona 2 enoyl CoA  (cytosol)
   Genes: LPDLLENK_00440

19. R  Hydroxyacyl CoANADP oxidoreductase (RHACOARP100)
   3 Oxophenyldecanoyl CoA + H+ + NADPH <=> 3 Hydroxyphenyldecanoyl CoA + NADP+  (cytosol)

20. 3 hydroxyacyl Coa dehydratase   3R  3 hydroxyphenyldecanoyl CoA (RECOAH11)
   3 Hydroxyphenyldecanoyl CoA <=> H2O + Phenyl deca 2 enoyl CoA  (cytosol)

21. R  Hydroxyacyl CoANADP oxidoreductase (RHACOARP50)
   3 Oxophenylpentanoyl CoA + H+ + NADPH <=> 3 Hydroxyphenylpentanoyl CoA + NADP+  (cytosol)

22. 3 hydroxyacyl Coa dehydratase   3R  3 hydroxyphenylpentanoyl CoA (RECOAH16)
   3 Hydroxyphenylpentanoyl CoA <=> H2O + Phenyl pent 2 enoyl CoA  (cytosol)
   Genes: LPDLLENK_00440

23. R  Hydroxyacyl CoANADP oxidoreductase (RHACOARP70)
   3 Oxophenylheptanoyl CoA + H+ + NADPH <=> 3 Hydroxyphenylheptanoyl CoA + NADP+  (cytosol)

24. 3 hydroxyacyl Coa dehydratase   3R  3 hydroxyphenylheptanoyl CoA (RECOAH14)
   3 Hydroxyphenylheptanoyl CoA <=> H2O + Phenyl hepta 2 enoyl CoA  (cytosol)
   Genes: LPDLLENK_00440

25. R  Hydroxyacyl CoANADP oxidoreductase (RHACOARP90)
   3 Oxophenylnonanoyl CoA + H+ + NADPH <=> 3 Hydroxyphenylnonanoyl CoA + NADP+  (cytosol)

26. 3 hydroxyacyl Coa dehydratase   3R  3 hydroxyphenylnonanoyl CoA (RECOAH12)
   3 Hydroxyphenylnonanoyl CoA <=> H2O + Phenyl nona 2 enoyl CoA  (cytosol)
   Genes: LPDLLENK_00440

27. R  Hydroxyacyl CoANADP oxidoreductase (RHACOART60)
   3 Oxo 6 acetylthiohexanoyl CoA + H+ + NADPH <=> 3 Hydroxy 6 acetylthiohexanoyl CoA + NADP+  (cytosol)

28. 3 hydroxyacyl Coa dehydratase   3R  3 hydroxy 6 acetylthiohexanoyl CoA (RECOAH19)
   3 Hydroxy 6 acetylthiohexanoyl CoA <=> 6 acetylthiohex 2 enoyl CoA + H2O  (cytosol)
   Genes: LPDLLENK_00440